A KEGG organism pathway
Organism: Acididesulfobacillus acetoxydans (Prokaryotes > Bacteria > Clostridia > Acididesulfobacillus) (part 1 of 2)
Projected from a reference pathway through KEGG orthologs, so not all of it need apply to this organism.

## Reaction sequence 1
1. Pyruvate <=> (S)-2-Acetolactate. (S)-2-Acetolactate + CO2 <=> 2 Pyruvate (R00226, EC 2.2.1.6). Catalysed by acetolactate synthase I/II/III large subunit: DEACI_2331, DEACI_2360; acetolactate synthase I/III small subunit: DEACI_2332, DEACI_2361.
2. (S)-2-Acetolactate <=> 3-Hydroxy-3-methyl-2-oxobutanoic acid (R05071, EC 1.1.1.86). Catalysed by ketol-acid reductoisomerase: DEACI_2333.
3. 3-Hydroxy-3-methyl-2-oxobutanoic acid <=> (R)-2,3-Dihydroxy-3-methylbutanoate. (R)-2,3-Dihydroxy-3-methylbutanoate + NADP+ <=> 3-Hydroxy-3-methyl-2-oxobutanoic acid + NADPH + H+ (R04440, EC 1.1.1.86). Catalysed by ketol-acid reductoisomerase: DEACI_2333.
  Alternative to steps 2-3: (S)-2-Acetolactate => (R)-2,3-Dihydroxy-3-methylbutanoate. (R)-2,3-Dihydroxy-3-methylbutanoate + NADP+ <=> (S)-2-Acetolactate + NADPH + H+ (R04439, EC 1.1.1.86). Catalysed by ketol-acid reductoisomerase: DEACI_2333.
4. (R)-2,3-Dihydroxy-3-methylbutanoate <=> 3-Methyl-2-oxobutanoic acid. (R)-2,3-Dihydroxy-3-methylbutanoate <=> 3-Methyl-2-oxobutanoic acid + H2O (R04441, EC 4.2.1.9). Catalysed by dihydroxy-acid dehydratase: DEACI_2330, DEACI_3893.
5. 3-Methyl-2-oxobutanoic acid <=> L-Valine. L-Valine + 2-Oxoglutarate <=> 3-Methyl-2-oxobutanoic acid + L-Glutamate (R01214, EC 2.6.1.42). Catalysed by branched-chain amino acid aminotransferase: DEACI_2329.
6. New starting compound: 2-Oxobutanoate <=> (S)-2-Aceto-2-hydroxybutanoate. Pyruvate + 2-Oxobutanoate <=> (S)-2-Aceto-2-hydroxybutanoate + CO2 (R08648, EC 2.2.1.6). Catalysed by acetolactate synthase I/II/III large subunit: DEACI_2331, DEACI_2360; acetolactate synthase I/III small subunit: DEACI_2332, DEACI_2361.
7. (S)-2-Aceto-2-hydroxybutanoate <=> (R)-3-Hydroxy-3-methyl-2-oxopentanoate (R05069, EC 1.1.1.86). Catalysed by ketol-acid reductoisomerase: DEACI_2333.
8. (R)-3-Hydroxy-3-methyl-2-oxopentanoate <=> (R)-2,3-Dihydroxy-3-methylpentanoate. (R)-2,3-Dihydroxy-3-methylpentanoate + NADP+ <=> (R)-3-Hydroxy-3-methyl-2-oxopentanoate + NADPH + H+ (R05068, EC 1.1.1.86). Catalysed by ketol-acid reductoisomerase: DEACI_2333.
9. (R)-2,3-Dihydroxy-3-methylpentanoate <=> (S)-3-Methyl-2-oxopentanoic acid. (R)-2,3-Dihydroxy-3-methylpentanoate <=> (S)-3-Methyl-2-oxopentanoic acid + H2O (R05070, EC 4.2.1.9). Catalysed by dihydroxy-acid dehydratase: DEACI_2330, DEACI_3893.
10. (S)-3-Methyl-2-oxopentanoic acid <=> L-Isoleucine. L-Isoleucine + 2-Oxoglutarate <=> (S)-3-Methyl-2-oxopentanoic acid + L-Glutamate (R02199, EC 2.6.1.42). Catalysed by branched-chain amino acid aminotransferase: DEACI_2329.

## Reaction sequence 2
1. 5-Phospho-alpha-D-ribose 1-diphosphate <=> 1-(5-Phospho-D-ribosyl)-ATP. 1-(5-Phospho-D-ribosyl)-ATP + Diphosphate <=> ATP + 5-Phospho-alpha-D-ribose 1-diphosphate (R01071, EC 2.4.2.17). Catalysed by ATP phosphoribosyltransferase: DEACI_3085; ATP phosphoribosyltransferase regulatory subunit: DEACI_3087.
2. 1-(5-Phospho-D-ribosyl)-ATP <=> Phosphoribosyl-AMP. 1-(5-Phospho-D-ribosyl)-ATP + H2O <=> Phosphoribosyl-AMP + Diphosphate (R04035, EC 3.6.1.31). Catalysed by phosphoribosyl-AMP cyclohydrolase / phosphoribosyl-ATP pyrophosphohydrolase: DEACI_3078.
3. Phosphoribosyl-AMP <=> 5-(5-Phospho-D-ribosylaminoformimino)-1-(5-phosphoribosyl)-imidazole-4-carboxamide. Phosphoribosyl-AMP + H2O <=> 5-(5-Phospho-D-ribosylaminoformimino)-1-(5-phosphoribosyl)-imidazole-4-carboxamide (R04037, EC 3.5.4.19). Catalysed by phosphoribosyl-AMP cyclohydrolase / phosphoribosyl-ATP pyrophosphohydrolase: DEACI_3078.
4. 5-(5-Phospho-D-ribosylaminoformimino)-1-(5-phosphoribosyl)-imidazole-4-carboxamide <=> N-(5'-Phospho-D-1'-ribulosylformimino)-5-amino-1-(5''-phospho-D-ribosyl)-4-imidazolecarboxamide (R04640, EC 5.3.1.16). Catalysed by phosphoribosylformimino-5-aminoimidazole carboxamide ribotide isomerase: DEACI_3080.
5. N-(5'-Phospho-D-1'-ribulosylformimino)-5-amino-1-(5''-phospho-D-ribosyl)-4-imidazolecarboxamide <=> D-erythro-1-(Imidazol-4-yl)glycerol 3-phosphate. N-(5'-Phospho-D-1'-ribulosylformimino)-5-amino-1-(5''-phospho-D-ribosyl)-4-imidazolecarboxamide + L-Glutamine <=> D-erythro-1-(Imidazol-4-yl)glycerol 3-phosphate + 1-(5'-Phosphoribosyl)-5-amino-4-imidazolecarboxamide + L-Glutamate (R04558, EC 4.3.2.10). Catalysed by imidazole glycerol-phosphate synthase subunit HisF: DEACI_3079; imidazole glycerol-phosphate synthase subunit HisH: DEACI_3081.
6. D-erythro-1-(Imidazol-4-yl)glycerol 3-phosphate <=> 3-(Imidazol-4-yl)-2-oxopropyl phosphate. D-erythro-1-(Imidazol-4-yl)glycerol 3-phosphate <=> 3-(Imidazol-4-yl)-2-oxopropyl phosphate + H2O (R03457, EC 4.2.1.19). Catalysed by imidazoleglycerol-phosphate dehydratase: DEACI_3082.
7. 3-(Imidazol-4-yl)-2-oxopropyl phosphate <=> L-Histidinol phosphate. L-Histidinol phosphate + 2-Oxoglutarate <=> 3-(Imidazol-4-yl)-2-oxopropyl phosphate + L-Glutamate (R03243, EC 2.6.1.9). Catalysed by histidinol-phosphate aminotransferase: DEACI_3083.
8. L-Histidinol phosphate <=> L-Histidinol. L-Histidinol phosphate + H2O <=> L-Histidinol + Orthophosphate (R03013, EC 3.1.3.15). Catalysed by histidinol-phosphatase (PHP family): DEACI_3750.
9. L-Histidinol <=> L-Histidinal. L-Histidinol + NAD+ <=> L-Histidinal + NADH + H+ (R03012, EC 1.1.1.23). Catalysed by histidinol dehydrogenase: DEACI_3084.
10. L-Histidinal <=> L-Histidine. L-Histidinal + H2O + NAD+ <=> L-Histidine + NADH + H+ (R01163, EC 1.1.1.23). Catalysed by histidinol dehydrogenase: DEACI_3084.

## Reaction sequence 3
1. L-Aspartate <=> 4-Phospho-L-aspartate. ATP + L-Aspartate <=> ADP + 4-Phospho-L-aspartate (R00480, EC 2.7.2.4). Catalysed by aspartate kinase: DEACI_2486, DEACI_2823, DEACI_3200.
2. 4-Phospho-L-aspartate <=> L-Aspartate 4-semialdehyde. L-Aspartate 4-semialdehyde + Orthophosphate + NADP+ <=> 4-Phospho-L-aspartate + NADPH + H+ (R02291, EC 1.2.1.11). Catalysed by aspartate-semialdehyde dehydrogenase: DEACI_3201.
3. L-Aspartate 4-semialdehyde <=> (2S,4S)-4-Hydroxy-2,3,4,5-tetrahydrodipicolinate. L-Aspartate 4-semialdehyde + Pyruvate <=> (2S,4S)-4-Hydroxy-2,3,4,5-tetrahydrodipicolinate + H2O (R10147, EC 4.3.3.7). Catalysed by 4-hydroxy-tetrahydrodipicolinate synthase: DEACI_3199.
4. (2S,4S)-4-Hydroxy-2,3,4,5-tetrahydrodipicolinate <=> 2,3,4,5-Tetrahydrodipicolinate. 2,3,4,5-Tetrahydrodipicolinate + NAD+ + H2O <=> (2S,4S)-4-Hydroxy-2,3,4,5-tetrahydrodipicolinate + NADH + H+ (R04198, EC 1.17.1.8). Catalysed by 4-hydroxy-tetrahydrodipicolinate reductase: DEACI_0109, DEACI_3204. Alternatively: 2,3,4,5-Tetrahydrodipicolinate + NADP+ + H2O <=> (2S,4S)-4-Hydroxy-2,3,4,5-tetrahydrodipicolinate + NADPH + H+ (R04199, EC 1.17.1.8). Catalysed by 4-hydroxy-tetrahydrodipicolinate reductase: DEACI_0109, DEACI_3204.
5. 2,3,4,5-Tetrahydrodipicolinate <=> LL-2,6-Diaminoheptanedioate. LL-2,6-Diaminoheptanedioate + 2-Oxoglutarate <=> 2,3,4,5-Tetrahydrodipicolinate + L-Glutamate + H2O (R07613, EC 2.6.1.83). Catalysed by LL-diaminopimelate aminotransferase: DEACI_0277, DEACI_1714, DEACI_3161.
6. LL-2,6-Diaminoheptanedioate <=> meso-2,6-Diaminoheptanedioate (R02735, EC 5.1.1.7). Catalysed by diaminopimelate epimerase: DEACI_3659.
7. meso-2,6-Diaminoheptanedioate <=> L-Lysine. meso-2,6-Diaminoheptanedioate <=> L-Lysine + CO2 (R00451, EC 4.1.1.20). Catalysed by diaminopimelate decarboxylase: DEACI_0393.

## Reaction sequence 4
1. Chorismate <=> Anthranilate. Chorismate + Ammonia <=> Anthranilate + Pyruvate + H2O (R00985, EC 4.1.3.27). Catalysed by anthranilate synthase component I: DEACI_2718; anthranilate synthase component II: DEACI_2717. Alternatively: Chorismate + L-Glutamine <=> Anthranilate + Pyruvate + L-Glutamate (R00986, EC 4.1.3.27). Catalysed by anthranilate synthase component I: DEACI_2718; anthranilate synthase component II: DEACI_2717.
2. Anthranilate <=> N-(5-Phospho-D-ribosyl)anthranilate. N-(5-Phospho-D-ribosyl)anthranilate + Diphosphate <=> Anthranilate + 5-Phospho-alpha-D-ribose 1-diphosphate (R01073, EC 2.4.2.18). Catalysed by anthranilate phosphoribosyltransferase: DEACI_2716.
3. N-(5-Phospho-D-ribosyl)anthranilate <=> 1-(2-Carboxyphenylamino)-1-deoxy-D-ribulose 5-phosphate (R03509, EC 5.3.1.24). Catalysed by phosphoribosylanthranilate isomerase: DEACI_2743.
4. 1-(2-Carboxyphenylamino)-1-deoxy-D-ribulose 5-phosphate <=> Indoleglycerol phosphate. 1-(2-Carboxyphenylamino)-1-deoxy-D-ribulose 5-phosphate <=> Indoleglycerol phosphate + CO2 + H2O (R03508, EC 4.1.1.48). Catalysed by indole-3-glycerol phosphate synthase: DEACI_2744.
5. Indoleglycerol phosphate <=> L-Tryptophan. L-Serine + Indoleglycerol phosphate <=> L-Tryptophan + D-Glyceraldehyde 3-phosphate + H2O (R02722, EC 4.2.1.20). Catalysed by tryptophan synthase alpha chain: DEACI_2714; tryptophan synthase beta chain: DEACI_2715.

## Reaction sequence 5
1. L-Aspartate <=> 4-Phospho-L-aspartate. Reaction R00480 (DEACI_2486, DEACI_2823, DEACI_3200), as in step 1 of reaction sequence 3.
2. 4-Phospho-L-aspartate <=> L-Aspartate 4-semialdehyde. Reaction R02291 (DEACI_3201), as in step 2 of reaction sequence 3.
3. L-Aspartate 4-semialdehyde <=> L-Homoserine. L-Homoserine + NAD+ <=> L-Aspartate 4-semialdehyde + NADH + H+ (R01773, EC 1.1.1.3). Catalysed by homoserine dehydrogenase: DEACI_2328, DEACI_4103. Alternatively: L-Homoserine + NADP+ <=> L-Aspartate 4-semialdehyde + NADPH + H+ (R01775, EC 1.1.1.3). Catalysed by homoserine dehydrogenase: DEACI_2328, DEACI_4103.
4. L-Homoserine <=> O-Phospho-L-homoserine. ATP + L-Homoserine <=> ADP + O-Phospho-L-homoserine (R01771, EC 2.7.1.39). Catalysed by homoserine kinase: DEACI_2327.
5. O-Phospho-L-homoserine <=> L-Threonine. O-Phospho-L-homoserine + H2O <=> L-Threonine + Orthophosphate (R01466, EC 4.2.3.1). Catalysed by threonine synthase: DEACI_1727, DEACI_3815.

## Reaction sequence 6
1. 3-Methyl-2-oxobutanoic acid + Acetyl-CoA <=> alpha-Isopropylmalate. alpha-Isopropylmalate + CoA <=> Acetyl-CoA + 3-Methyl-2-oxobutanoic acid + H2O (R01213, EC 2.3.3.13). Catalysed by 2-isopropylmalate synthase: DEACI_0065, DEACI_1787, DEACI_2284.
2. alpha-Isopropylmalate <=> (2R,3S)-3-Isopropylmalate. alpha-Isopropylmalate <=> 2-Isopropylmaleate + H2O (R03968, EC 4.2.1.33). Catalysed by 3-isopropylmalate/(R)-2-methylmalate dehydratase large subunit: DEACI_1784, DEACI_2334; 3-isopropylmalate/(R)-2-methylmalate dehydratase small subunit: DEACI_1785, DEACI_2335. Then: (2R,3S)-3-Isopropylmalate <=> 2-Isopropylmaleate + H2O (R04001, EC 4.2.1.33). Catalysed by 3-isopropylmalate/(R)-2-methylmalate dehydratase large subunit: DEACI_1784, DEACI_2334; 3-isopropylmalate/(R)-2-methylmalate dehydratase small subunit: DEACI_1785, DEACI_2335.
3. (2R,3S)-3-Isopropylmalate => 4-Methyl-2-oxopentanoate. (2R,3S)-3-Isopropylmalate + NAD+ <=> (2S)-2-Isopropyl-3-oxosuccinate + NADH + H+ (R04426, EC 1.1.1.85). Catalysed by 3-isopropylmalate dehydrogenase: DEACI_1786, DEACI_2336. Then: 4-Methyl-2-oxopentanoate + CO2 <=> (2S)-2-Isopropyl-3-oxosuccinate (R01652). Non-enzymatic.

## Reaction sequence 7
1. D-Glucose 1-phosphate <=> dTDP-glucose. dTTP + D-Glucose 1-phosphate <=> Diphosphate + dTDP-glucose (R02328, EC 2.7.7.24). Catalysed by glucose-1-phosphate thymidylyltransferase: DEACI_3948.
2. dTDP-glucose <=> dTDP-4-oxo-6-deoxy-D-glucose. dTDP-glucose <=> dTDP-4-oxo-6-deoxy-D-glucose + H2O (R06513, EC 4.2.1.46). Catalysed by dTDP-glucose 4,6-dehydratase: DEACI_3949.
3. dTDP-4-oxo-6-deoxy-D-glucose <=> dTDP-4-dehydro-beta-L-rhamnose (R06514, EC 5.1.3.13). Catalysed by dTDP-4-dehydrorhamnose 3,5-epimerase: DEACI_3947.
4. dTDP-4-dehydro-beta-L-rhamnose <=> dTDP-L-rhamnose. dTDP-L-rhamnose + NADP+ <=> dTDP-4-dehydro-beta-L-rhamnose + NADPH + H+ (R02777, EC 1.1.1.133). Catalysed by dTDP-4-dehydrorhamnose reductase: DEACI_0635, DEACI_0643, DEACI_0750, DEACI_0990, DEACI_3950.

## Reaction sequence 8
1. Siroheme <=> 12,18-Didecarboxysiroheme. Siroheme <=> 12,18-Didecarboxysiroheme + 2 CO2 (R12000, EC 4.1.1.111). Catalysed by siroheme decarboxylase: DEACI_2422.
2. 12,18-Didecarboxysiroheme <=> Fe-coproporphyrin III (R12001). Catalysed by Fe-coproporphyrin III synthase: DEACI_2419.
3. Fe-coproporphyrin III <=> Heme. Fe-coproporphyrin III + 2 S-Adenosyl-L-methionine <=> Heme + 2 CO2 + 2 5'-Deoxyadenosine + 2 L-Methionine (R12002, EC 1.3.98.6). Catalysed by AdoMet-dependent heme synthase: DEACI_2421.

## Reaction sequence 9
1. L-Serine <=> O-Acetyl-L-serine. L-Serine + Acetyl-CoA <=> O-Acetyl-L-serine + CoA (R00586, EC 2.3.1.30). Catalysed by serine O-acetyltransferase: DEACI_0720.
2. O-Acetyl-L-serine + Hydrogen sulfide <=> L-Cysteine. O-Acetyl-L-serine + Hydrogen sulfide <=> L-Cysteine + Acetate (R00897, EC 2.5.1.47). Catalysed by cysteine synthase: DEACI_2343.

## Reaction sequence 10 (genes listed for only part of it)
1. GTP <=> 2,5-Diamino-6-(5-phospho-D-ribosylamino)pyrimidin-4(3H)-one. GTP + 4 H2O <=> Formate + 2,5-Diamino-6-(5-phospho-D-ribosylamino)pyrimidin-4(3H)-one + 2 Orthophosphate (R00425, EC 3.5.4.25). Catalysed by 3,4-dihydroxy 2-butanone 4-phosphate synthase / GTP cyclohydrolase II: DEACI_2501.
2. 2,5-Diamino-6-(5-phospho-D-ribosylamino)pyrimidin-4(3H)-one <=> 5-Amino-6-(5'-phosphoribosylamino)uracil. 2,5-Diamino-6-(5-phospho-D-ribosylamino)pyrimidin-4(3H)-one + H2O <=> 5-Amino-6-(5'-phosphoribosylamino)uracil + Ammonia (R03459, EC 3.5.4.26). Catalysed by diaminohydroxyphosphoribosylaminopyrimidine deaminase / 5-amino-6-(5-phosphoribosylamino)uracil reductase: DEACI_2503.
3. 5-Amino-6-(5'-phosphoribosylamino)uracil <=> 5-Amino-6-(5'-phospho-D-ribitylamino)uracil. 5-Amino-6-(5'-phospho-D-ribitylamino)uracil + NADP+ <=> 5-Amino-6-(5'-phosphoribosylamino)uracil + NADPH + H+ (R03458, EC 1.1.1.193). Catalysed by diaminohydroxyphosphoribosylaminopyrimidine deaminase / 5-amino-6-(5-phosphoribosylamino)uracil reductase: DEACI_2503.
4. 5-Amino-6-(5'-phospho-D-ribitylamino)uracil <=> 5-Amino-6-(1-D-ribitylamino)uracil. Reaction R07280. No gene is listed for this step.
5. New starting compound: D-Ribulose 5-phosphate <=> L-3,4-Dihydroxybutan-2-one 4-phosphate. D-Ribulose 5-phosphate <=> L-3,4-Dihydroxybutan-2-one 4-phosphate + Formate (R07281, EC 4.1.99.12). Catalysed by 3,4-dihydroxy 2-butanone 4-phosphate synthase / GTP cyclohydrolase II: DEACI_2501.
6. 5-Amino-6-(1-D-ribitylamino)uracil + L-3,4-Dihydroxybutan-2-one 4-phosphate <=> 6,7-Dimethyl-8-(D-ribityl)lumazine. 5-Amino-6-(1-D-ribitylamino)uracil + L-3,4-Dihydroxybutan-2-one 4-phosphate <=> 6,7-Dimethyl-8-(D-ribityl)lumazine + 2 H2O + Orthophosphate (R04457, EC 2.5.1.78). Catalysed by 6,7-dimethyl-8-ribityllumazine synthase: DEACI_2500.
7. 6,7-Dimethyl-8-(D-ribityl)lumazine <=> Riboflavin. 2 6,7-Dimethyl-8-(D-ribityl)lumazine <=> Riboflavin + 5-Amino-6-(1-D-ribitylamino)uracil (R00066, EC 2.5.1.9). Catalysed by riboflavin synthase: DEACI_2502.
8. Riboflavin <=> FMN. ATP + Riboflavin <=> ADP + FMN (R00549, EC 2.7.1.26). Catalysed by riboflavin kinase / FMN adenylyltransferase: DEACI_3213.
9. FMN <=> FAD. ATP + FMN <=> Diphosphate + FAD (R00161, EC 2.7.7.2). Catalysed by riboflavin kinase / FMN adenylyltransferase: DEACI_3213.

## Reaction sequence 11 (genes listed for only part of it)
1. D-Glyceraldehyde 3-phosphate + Pyruvate <=> 1-Deoxy-D-xylulose 5-phosphate. Pyruvate + D-Glyceraldehyde 3-phosphate <=> 1-Deoxy-D-xylulose 5-phosphate + CO2 (R05636, EC 2.2.1.7). Catalysed by 1-deoxy-D-xylulose-5-phosphate synthase: DEACI_2784.
2. 1-Deoxy-D-xylulose 5-phosphate <=> 2-C-Methyl-D-erythritol 4-phosphate. 2-C-Methyl-D-erythritol 4-phosphate + NADP+ <=> 1-Deoxy-D-xylulose 5-phosphate + NADPH + H+ (R05688, EC 1.1.1.267). Catalysed by 1-deoxy-D-xylulose-5-phosphate reductoisomerase: DEACI_3226.
3. 2-C-Methyl-D-erythritol 4-phosphate <=> 4-(Cytidine 5'-diphospho)-2-C-methyl-D-erythritol. 2-C-Methyl-D-erythritol 4-phosphate + CTP <=> 4-(Cytidine 5'-diphospho)-2-C-methyl-D-erythritol + Diphosphate (R05633, EC 2.7.7.60). Catalysed by 2-C-methyl-D-erythritol 4-phosphate cytidylyltransferase / 2-C-methyl-D-erythritol 2,4-cyclodiphosphate synthase: DEACI_0697.
4. 4-(Cytidine 5'-diphospho)-2-C-methyl-D-erythritol <=> 2-Phospho-4-(cytidine 5'-diphospho)-2-C-methyl-D-erythritol. 4-(Cytidine 5'-diphospho)-2-C-methyl-D-erythritol + ATP <=> 2-Phospho-4-(cytidine 5'-diphospho)-2-C-methyl-D-erythritol + ADP (R05634, EC 2.7.1.148). Catalysed by 4-diphosphocytidyl-2-C-methyl-D-erythritol kinase: DEACI_0521.
5. 2-Phospho-4-(cytidine 5'-diphospho)-2-C-methyl-D-erythritol <=> 2-C-Methyl-D-erythritol 2,4-cyclodiphosphate. 2-Phospho-4-(cytidine 5'-diphospho)-2-C-methyl-D-erythritol <=> 2-C-Methyl-D-erythritol 2,4-cyclodiphosphate + CMP (R05637, EC 4.6.1.12). Catalysed by 2-C-methyl-D-erythritol 4-phosphate cytidylyltransferase / 2-C-methyl-D-erythritol 2,4-cyclodiphosphate synthase: DEACI_0697.
6. 2-C-Methyl-D-erythritol 2,4-cyclodiphosphate <=> 1-Hydroxy-2-methyl-2-butenyl 4-diphosphate. 2-C-Methyl-D-erythritol 2,4-cyclodiphosphate + 2 Reduced ferredoxin <=> 1-Hydroxy-2-methyl-2-butenyl 4-diphosphate + H2O + 2 Oxidized ferredoxin (R08689, EC 1.17.7.1). Catalysed by (E)-4-hydroxy-3-methylbut-2-enyl-diphosphate synthase: DEACI_3224. Alternatively: 1-Hydroxy-2-methyl-2-butenyl 4-diphosphate + H2O + Oxidized flavodoxin <=> 2-C-Methyl-D-erythritol 2,4-cyclodiphosphate + Reduced flavodoxin (R10859, EC 1.17.7.3). Catalysed by (E)-4-hydroxy-3-methylbut-2-enyl-diphosphate synthase: DEACI_3224.
7. 1-Hydroxy-2-methyl-2-butenyl 4-diphosphate <=> Isopentenyl diphosphate. 1-Hydroxy-2-methyl-2-butenyl 4-diphosphate + 2 Reduced ferredoxin + 2 H+ <=> Isopentenyl diphosphate + 2 Oxidized ferredoxin + H2O (R05884, EC 1.17.7.4). Catalysed by 4-hydroxy-3-methylbut-2-en-1-yl diphosphate reductase: DEACI_2704.
8. Isopentenyl diphosphate <=> Dimethylallyl diphosphate. Reaction R01123. No gene is listed for this step.

## Reaction sequence 12 (genes listed for only part of it)
1. L-Glutamate <=> L-Glutamyl-tRNA(Glu). tRNA(Glu) + L-Glutamate + ATP <=> L-Glutamyl-tRNA(Glu) + Diphosphate + AMP (R05578, EC 6.1.1.17). Catalysed by glutamyl-tRNA synthetase: DEACI_2384, DEACI_2509.
2. L-Glutamyl-tRNA(Glu) <=> (S)-4-Amino-5-oxopentanoate. L-Glutamyl-tRNA(Glu) + NADPH + H+ <=> (S)-4-Amino-5-oxopentanoate + tRNA(Glu) + NADP+ (R04109, EC 1.2.1.70). Catalysed by glutamyl-tRNA reductase: DEACI_2416.
3. (S)-4-Amino-5-oxopentanoate <=> 5-Aminolevulinate. 5-Aminolevulinate <=> (S)-4-Amino-5-oxopentanoate (R02272, EC 5.4.3.8). Catalysed by glutamate-1-semialdehyde 2,1-aminomutase: DEACI_2423.
4. 5-Aminolevulinate <=> Porphobilinogen. 2 5-Aminolevulinate <=> Porphobilinogen + 2 H2O (R00036, EC 4.2.1.24). Catalysed by porphobilinogen synthase: DEACI_2420.
5. Porphobilinogen <=> Hydroxymethylbilane. 4 Porphobilinogen + H2O <=> Hydroxymethylbilane + 4 Ammonia (R00084, EC 2.5.1.61). Catalysed by hydroxymethylbilane synthase: DEACI_2417.
6. Hydroxymethylbilane <=> Uroporphyrinogen III. Hydroxymethylbilane <=> Uroporphyrinogen III + H2O (R03165, EC 4.2.1.75). Catalysed by uroporphyrinogen III methyltransferase / synthase: DEACI_2418.
7. Uroporphyrinogen III <=> Coproporphyrinogen III. Uroporphyrinogen III <=> Coproporphyrinogen III + 4 CO2 (R03197, EC 4.1.1.37). Catalysed by uroporphyrinogen decarboxylase: DEACI_0708, DEACI_1434, DEACI_1671, DEACI_1975, DEACI_3107.
8. Coproporphyrinogen III <=> Protoporphyrinogen IX. Reaction R03220 or R06895. No gene is listed for this step.
9. Protoporphyrinogen IX => Protoporphyrin. Reaction R03222 or R09489 or R12605. No gene is listed for this step.
10. Protoporphyrin <=> Heme. Reaction R00310. No gene is listed for this step.

## Reaction sequence 13 (genes listed for only part of it)
1. L-Glutamyl-tRNA(Glu) <=> (S)-4-Amino-5-oxopentanoate. Reaction R04109 (DEACI_2416), as in step 2 of reaction sequence 12.
2. (S)-4-Amino-5-oxopentanoate <=> 5-Aminolevulinate. Reaction R02272 (DEACI_2423), as in step 3 of reaction sequence 12.
3. 5-Aminolevulinate <=> Porphobilinogen. Reaction R00036 (DEACI_2420), as in step 4 of reaction sequence 12.
4. Porphobilinogen <=> Hydroxymethylbilane. Reaction R00084 (DEACI_2417), as in step 5 of reaction sequence 12.
5. Hydroxymethylbilane <=> Uroporphyrinogen III. Reaction R03165 (DEACI_2418), as in step 6 of reaction sequence 12.
6. Uroporphyrinogen III <=> Precorrin 2. 2 S-Adenosyl-L-methionine + Uroporphyrinogen III <=> 2 S-Adenosyl-L-homocysteine + Precorrin 2 (R03194, EC 2.1.1.107). Catalysed by uroporphyrinogen III methyltransferase / synthase: DEACI_2418.
7. Precorrin 2 <=> Sirohydrochlorin. Precorrin 2 + NAD+ <=> Sirohydrochlorin + NADH + H+ (R03947, EC 1.3.1.76). Catalysed by precorrin-2 dehydrogenase: DEACI_2415.
8. Sirohydrochlorin <=> Siroheme. Reaction R02864. No gene is listed for this step.

## Reaction sequence 14 (genes listed for only part of it)
1. Phosphoenolpyruvate + D-Erythrose 4-phosphate <=> 2-Dehydro-3-deoxy-D-arabino-heptonate 7-phosphate. Phosphoenolpyruvate + D-Erythrose 4-phosphate + H2O <=> 2-Dehydro-3-deoxy-D-arabino-heptonate 7-phosphate + Orthophosphate (R01826, EC 2.5.1.54). Catalysed by 3-deoxy-7-phosphoheptulonate synthase: DEACI_2713, DEACI_4164.
2. 2-Dehydro-3-deoxy-D-arabino-heptonate 7-phosphate <=> 3-Dehydroquinate. 2-Dehydro-3-deoxy-D-arabino-heptonate 7-phosphate <=> 3-Dehydroquinate + Orthophosphate (R03083, EC 4.2.3.4). Catalysed by 3-dehydroquinate synthase: DEACI_2255.
3. 3-Dehydroquinate <=> 3-Dehydroshikimate. 3-Dehydroquinate <=> 3-Dehydroshikimate + H2O (R03084, EC 4.2.1.10). Catalysed by 3-dehydroquinate dehydratase I: DEACI_2269.
4. 3-Dehydroshikimate <=> Shikimate. Reaction R02413. No gene is listed for this step.
5. Shikimate <=> Shikimate 3-phosphate. Reaction R02412. No gene is listed for this step.
6. Shikimate 3-phosphate <=> 5-O-(1-Carboxyvinyl)-3-phosphoshikimate. Phosphoenolpyruvate + Shikimate 3-phosphate <=> Orthophosphate + 5-O-(1-Carboxyvinyl)-3-phosphoshikimate (R03460, EC 2.5.1.19). Catalysed by 3-phosphoshikimate 1-carboxyvinyltransferase: DEACI_2711.
7. 5-O-(1-Carboxyvinyl)-3-phosphoshikimate <=> Chorismate. 5-O-(1-Carboxyvinyl)-3-phosphoshikimate <=> Chorismate + Orthophosphate (R01714, EC 4.2.3.5). Catalysed by chorismate synthase: DEACI_2254.

## Reaction sequence 15 (genes listed for only part of it)
1. Ammonia <=> L-Glutamine. ATP + L-Glutamate + Ammonia <=> ADP + Orthophosphate + L-Glutamine (R00253, EC 6.3.1.2). Catalysed by glutamine synthetase: DEACI_1897, DEACI_1898.
2. L-Glutamine <=> Carbamoyl phosphate. 2 ATP + L-Glutamine + HCO3- + H2O <=> 2 ADP + Orthophosphate + L-Glutamate + Carbamoyl phosphate (R00575, EC 6.3.5.5). Catalysed by carbamoyl-phosphate synthase large subunit: DEACI_0932, DEACI_3669; carbamoyl-phosphate synthase small subunit: DEACI_0931, DEACI_3670.
3. Carbamoyl phosphate <=> L-Citrulline. Carbamoyl phosphate + L-Ornithine <=> Orthophosphate + L-Citrulline (R01398, EC 2.1.3.3). Catalysed by ornithine carbamoyltransferase: DEACI_0934, DEACI_3810.
4. L-Citrulline <=> N-(L-Arginino)succinate. ATP + L-Citrulline + L-Aspartate <=> AMP + Diphosphate + N-(L-Arginino)succinate (R01954, EC 6.3.4.5). Catalysed by argininosuccinate synthase: DEACI_0935.
5. N-(L-Arginino)succinate <=> L-Arginine. N-(L-Arginino)succinate <=> Fumarate + L-Arginine (R01086, EC 4.3.2.1). Catalysed by argininosuccinate lyase: DEACI_0936.
6. L-Arginine <=> CO2 + Ammonia. Reaction R13308. No gene is listed for this step.

## Reaction sequence 16 (genes listed for only part of it)
1. L-Valine <=> 3-Methyl-2-oxobutanoic acid. Reaction R01214 (DEACI_2329), as in step 5 of reaction sequence 1.
2. 3-Methyl-2-oxobutanoic acid <=> 2-Dehydropantoate. 5,10-Methylenetetrahydrofolate + 3-Methyl-2-oxobutanoic acid + H2O <=> Tetrahydrofolate + 2-Dehydropantoate (R01226, EC 2.1.2.11). Catalysed by 3-methyl-2-oxobutanoate hydroxymethyltransferase: DEACI_0739, DEACI_1206.
3. 2-Dehydropantoate <=> (R)-Pantoate. Reaction R02472. No gene is listed for this step.
4. New starting compound: L-Aspartate <=> beta-Alanine. L-Aspartate <=> beta-Alanine + CO2 (R00489, EC 4.1.1.11, 4.1.1.15). Catalysed by aspartate 1-decarboxylase: DEACI_2148; glutamate decarboxylase: DEACI_2571.
5. (R)-Pantoate + beta-Alanine <=> Pantothenate. ATP + (R)-Pantoate + beta-Alanine <=> AMP + Diphosphate + Pantothenate (R02473, EC 6.3.2.1). Catalysed by pantoate--beta-alanine ligase: DEACI_0553.

## Reaction sequence 17
1. Chorismate <=> Prephenate (R01715, EC 5.4.99.5). Catalysed by chorismate mutase: DEACI_2719; chorismate mutase: DEACI_2696; chorismate mutase / prephenate dehydratase: DEACI_1028.
2. Prephenate <=> Phenylpyruvate. Prephenate <=> Phenylpyruvate + H2O + CO2 (R01373, EC 4.2.1.51). Catalysed by prephenate dehydratase: DEACI_1728; chorismate mutase / prephenate dehydratase: DEACI_1028.
3. Phenylpyruvate <=> L-Phenylalanine. L-Phenylalanine + 2-Oxoglutarate <=> Phenylpyruvate + L-Glutamate (R00694, EC 2.6.1.1, 2.6.1.9). Catalysed by histidinol-phosphate aminotransferase: DEACI_3083; aspartate aminotransferase: DEACI_2141.

## Reaction sequence 18
1. Dimethylallyl diphosphate + Isopentenyl diphosphate <=> Geranyl diphosphate. Dimethylallyl diphosphate + Isopentenyl diphosphate <=> Diphosphate + Geranyl diphosphate (R01658, EC 2.5.1.1). Catalysed by geranylgeranyl diphosphate synthase, type II: DEACI_2788.
2. Geranyl diphosphate + Isopentenyl diphosphate <=> trans,trans-Farnesyl diphosphate. Geranyl diphosphate + Isopentenyl diphosphate <=> Diphosphate + trans,trans-Farnesyl diphosphate (R02003, EC 2.5.1.10). Catalysed by geranylgeranyl diphosphate synthase, type II: DEACI_2788.
3. trans,trans-Farnesyl diphosphate + Isopentenyl diphosphate <=> Geranylgeranyl diphosphate. trans,trans-Farnesyl diphosphate + Isopentenyl diphosphate <=> Diphosphate + Geranylgeranyl diphosphate (R02061, EC 2.5.1.29). Catalysed by geranylgeranyl diphosphate synthase, type II: DEACI_2788.

## Reaction sequence 19 (genes listed for only part of it)
1. D-Glucose 1-phosphate <=> ADP-glucose. ATP + D-Glucose 1-phosphate <=> Diphosphate + ADP-glucose (R00948, EC 2.7.7.27). Catalysed by glucose-1-phosphate adenylyltransferase: DEACI_3461, DEACI_3462.
2. ADP-glucose <=> Amylose. ADP-glucose + Amylose <=> ADP + Amylose (R02421, EC 2.4.1.21). Catalysed by starch synthase: DEACI_3460.
3. Amylose <=> Starch (R02110, EC 2.4.1.18). Catalysed by 1,4-alpha-glucan branching enzyme: DEACI_3464.
4. Starch <=> Maltodextrin. Reaction R11261. No gene is listed for this step.
5. Maltodextrin <=> 1-alpha-D-[(1->4)-alpha-D-Glucosyl](n-1)-alpha-D-glucopyranoside. Reaction R01824. No gene is listed for this step.
6. 1-alpha-D-[(1->4)-alpha-D-Glucosyl](n-1)-alpha-D-glucopyranoside <=> alpha,alpha-Trehalose. Reaction R11256. No gene is listed for this step.

## Further reactions
  3-Oxo-OPC8-CoA <=> OPC6-CoA. OPC6-CoA + Acetyl-CoA <=> CoA + 3-Oxo-OPC8-CoA (R07891, EC 2.3.1.16). Catalysed by acetyl-CoA acyltransferase: DEACI_1776, DEACI_1943, DEACI_2299.
  3-Oxo-OPC6-CoA <=> OPC4-CoA. OPC4-CoA + Acetyl-CoA <=> CoA + 3-Oxo-OPC6-CoA (R07895, EC 2.3.1.16). Catalysed by acetyl-CoA acyltransferase: DEACI_1776, DEACI_1943, DEACI_2299.
  3-Oxo-OPC4-CoA <=> (+)-7-Isojasmonic acid CoA. (+)-7-Isojasmonic acid CoA + Acetyl-CoA <=> CoA + 3-Oxo-OPC4-CoA (R07899, EC 2.3.1.16). Catalysed by acetyl-CoA acyltransferase: DEACI_1776, DEACI_1943, DEACI_2299.
  Acetyl-CoA <=> Acetoacetyl-CoA. 2 Acetyl-CoA <=> CoA + Acetoacetyl-CoA (R00238, EC 2.3.1.16, 2.3.1.9). Catalysed by acetyl-CoA C-acetyltransferase: DEACI_1185, DEACI_1190, DEACI_1320, DEACI_1605, DEACI_1763, DEACI_1866, DEACI_3472; acetyl-CoA acyltransferase: DEACI_1776, DEACI_1943, DEACI_2299.
  trans-Anhydromevalonate 5-phosphate <=> Isopentenyl phosphate. trans-Anhydromevalonate 5-phosphate <=> Isopentenyl phosphate + CO2 (R12895, EC 4.1.1.126). Catalysed by flavin prenyltransferase: DEACI_2445.
  2-Succinylbenzoyl-CoA <=> 1,4-Dihydroxy-2-naphthoyl-CoA. 2-Succinylbenzoyl-CoA <=> 1,4-Dihydroxy-2-naphthoyl-CoA + H2O (R07263, EC 4.1.3.36). Catalysed by naphthoate synthase: DEACI_1764.
  2-Phosphoglycolate <=> Glycolate. 2-Phosphoglycolate + H2O <=> Glycolate + Orthophosphate (R01334, EC 3.1.3.18). Catalysed by phosphoglycolate phosphatase: DEACI_1166, DEACI_1397, DEACI_1551, DEACI_2709, DEACI_4101.
  Glycolate + Oxygen <=> Glyoxylate + Hydrogen peroxide (R00475, EC 1.1.3.15). Catalysed by glycolate dehydrogenase FAD-linked subunit: DEACI_0105, DEACI_0106; glycolate dehydrogenase iron-sulfur subunit: DEACI_0107, DEACI_2624.
  Glycine <=> L-Serine. 5,10-Methylenetetrahydrofolate + Glycine + H2O <=> Tetrahydrofolate + L-Serine (R00945, EC 2.1.2.1). Catalysed by glycine hydroxymethyltransferase: DEACI_0366.
  Glycine <=> Ammonia. Glycine + Tetrahydrofolate + NAD+ <=> 5,10-Methylenetetrahydrofolate + Ammonia + CO2 + NADH + H+ (R01221, EC 1.4.1.27). Catalysed by glycine cleavage system P protein (glycine dehydrogenase) subunit 1: DEACI_3685; glycine cleavage system P protein (glycine dehydrogenase) subunit 2: DEACI_3684; dihydrolipoyl dehydrogenase: DEACI_3728; glycine cleavage system T protein (aminomethyltransferase): DEACI_3687; glycine cleavage system H protein: DEACI_3686.
  1,4-Dihydroxy-2-naphthoate + all-trans-Polyprenyl diphosphate <=> Demethylmenaquinol. all-trans-Polyprenyl diphosphate + 1,4-Dihydroxy-2-naphthoate <=> Demethylmenaquinol + Diphosphate + CO2 (R10757, EC 2.5.1.74). Catalysed by 1,4-dihydroxy-2-naphthoate polyprenyltransferase: DEACI_1332.
  Demethylmenaquinol <=> Menaquinol. Demethylmenaquinol + S-Adenosyl-L-methionine <=> Menaquinol + S-Adenosyl-L-homocysteine (R09736, EC 2.1.1.163). Catalysed by demethylmenaquinone methyltransferase / 2-methoxy-6-polyprenyl-1,4-benzoquinol methylase: DEACI_1670.
  4-Hydroxybenzoate + all-trans-Polyprenyl diphosphate <=> 4-Hydroxy-3-polyprenylbenzoate. all-trans-Polyprenyl diphosphate + 4-Hydroxybenzoate <=> 4-Hydroxy-3-polyprenylbenzoate + Diphosphate (R05000, EC 2.5.1.39). Catalysed by 4-hydroxybenzoate polyprenyltransferase: DEACI_2409.
  4-Hydroxy-3-polyprenylbenzoate <=> 2-Polyprenylphenol. 2-Polyprenylphenol + CO2 <=> 4-Hydroxy-3-polyprenylbenzoate (R04985, EC 4.1.1.98). Catalysed by flavin prenyltransferase: DEACI_2445.
  2-Methoxy-6-all-trans-polyprenyl-1,4-benzoquinol <=> 5-Methoxy-2-methyl-3-(all-trans-polyprenyl)benzene-1,4-diol. S-Adenosyl-L-methionine + 2-Methoxy-6-all-trans-polyprenyl-1,4-benzoquinol <=> S-Adenosyl-L-homocysteine + 5-Methoxy-2-methyl-3-(all-trans-polyprenyl)benzene-1,4-diol (R09737, EC 2.1.1.201). Catalysed by demethylmenaquinone methyltransferase / 2-methoxy-6-polyprenyl-1,4-benzoquinol methylase: DEACI_1670.
  D-Fructose 6-phosphate <=> D-Mannose 6-phosphate. D-Mannose 6-phosphate <=> D-Fructose 6-phosphate (R00772, EC 5.3.1.8). Catalysed by mannose-6-phosphate isomerase: DEACI_0763, DEACI_1405; glucose/mannose-6-phosphate isomerase: DEACI_1558; mannose-1-phosphate guanylyltransferase / mannose-6-phosphate isomerase: DEACI_0186.
  D-Mannose 6-phosphate <=> D-Mannose 1-phosphate (R01818, EC 5.4.2.8). Catalysed by phosphomannomutase / phosphoglucomutase: DEACI_0887.
  D-Mannose 1-phosphate <=> GDP-mannose. GTP + D-Mannose 1-phosphate <=> Diphosphate + GDP-mannose (R00885, EC 2.7.7.13). Catalysed by mannose-1-phosphate guanylyltransferase: DEACI_0886; mannose-1-phosphate guanylyltransferase / mannose-6-phosphate isomerase: DEACI_0186.
  Anthraniloyl-CoA <=> 2-Methylquinolin-4-ol. Anthraniloyl-CoA + 2 Malonyl-CoA <=> 2-Methylquinolin-4-ol + 3 CO2 + 3 CoA (R12049, EC 2.3.1.-). Catalysed by acyl carrier protein: DEACI_3405.
  Indoleglycerol phosphate <=> Indole. Indoleglycerol phosphate <=> Indole + D-Glyceraldehyde 3-phosphate (R02340, EC 4.2.1.20). Catalysed by tryptophan synthase alpha chain: DEACI_2714; tryptophan synthase beta chain: DEACI_2715.
  L-Methionine <=> S-Adenosyl-L-methionine. Orthophosphate + Diphosphate + S-Adenosyl-L-methionine <=> ATP + L-Methionine + H2O (R00177, EC 2.5.1.6). Catalysed by S-adenosylmethionine synthetase: DEACI_3653.
  Citrate <=> cis-Aconitate. Citrate <=> cis-Aconitate + H2O (R01325, EC 4.2.1.3). Catalysed by aconitate hydratase: DEACI_2124.
  cis-Aconitate <=> Isocitrate. Isocitrate <=> cis-Aconitate + H2O (R01900, EC 4.2.1.3). Catalysed by aconitate hydratase: DEACI_2124.
  L-Ornithine <=> D-Ornithine (R00672, EC 5.1.1.12). Catalysed by ornithine racemase: DEACI_0852, DEACI_4184.
  L-Arogenate <=> L-Phenylalanine. L-Arogenate <=> L-Phenylalanine + H2O + CO2 (R00691, EC 4.2.1.51). Catalysed by prephenate dehydratase: DEACI_1728; chorismate mutase / prephenate dehydratase: DEACI_1028.
  trans,trans-Farnesyl diphosphate <=> di-trans,poly-cis-Undecaprenyl diphosphate. trans,trans-Farnesyl diphosphate + 8 Isopentenyl diphosphate <=> di-trans,poly-cis-Undecaprenyl diphosphate + 8 Diphosphate (R06447, EC 2.5.1.31). Catalysed by undecaprenyl diphosphate synthase: DEACI_3229.

The pathway described above: Biosynthesis of secondary metabolites - Acididesulfobacillus acetoxydans
KEGG pathway aacx01110
Class: Pathway map
